Organism: Rattus norvegicus
Category: Metabolic

## Summary
A triglyceride (TG, triacylglycerol, TAG, or triacylglyceride) is an ester derived from glycerol and three fatty acids. Triglycerides are the main constituents of body fat in humans and other animals, as well as vegetable fat. They are also present in the blood to enable the bidirectional transference of adipose fat and blood glucose from the liver, and are a major component of human skin oils (Wikipedia). De novo biosynthesis of triglycerides is also known as the phosphatidic acid pathway, and it is mainly associated with the liver and adipose tissue. All membrane-localized enzymes are coloured dark green in the image. First, dihydroxyacetone phosphate (or glycerone phosphate) from glycolysis is used by the cytosolic enzyme glycerol-3-phosphate dehydrogenase [NAD(+)] to synthesize sn-glycerol 3-phosphate. Second, the mitochondrial outer membrane enzyme glycerol-3-phosphate acyltransferase esterifies an acyl-group to the sn-1 position of sn-glycerol 3-phosphate to form 1-acyl-sn-glycerol 3-phosphate (lysophosphatidic acid or LPA). The next three steps are localized to the endoplasmic reticulum membrane. The enzyme 1-acyl-sn-glycerol-3-phosphate acyltransferase converts LPA into phosphatidic acid (1,2-diacyl-sn-glycerol 3-phosphate) by esterifying an acyl-group to the sn-2 position of the glycerol backbone. Next, magnesium-dependent phosphatidate phosphatase catalyzes the conversion of phosphatidic acid into diacylglycerol. Last, the enzyme diacylglycerol O-acyltransferase synthesizes triacylglycerol from diacylglycerol and a fatty acyl-CoA.

## Steps
1. NADH + Dihydroxyacetone phosphate + Hydrogen Ion => NAD + Glycerol 3-phosphate; catalysed by Glycerol-3-phosphate dehydrogenase [NAD(+)], cytoplasmic (Gpd1l)
2. Palmityl-CoA + Glycerol 3-phosphate => Coenzyme A + LPA(16:0/0:0); catalysed by Glycerol-3-phosphate acyltransferase 2, mitochondrial (Gpat2)
3. Transport: LPA(16:0/0:0) [Mitochondrial Outer Membrane] => LPA(16:0/0:0) [Endoplasmic Reticulum Membrane]
4. Palmityl-CoA + LPA(16:0/0:0) => Coenzyme A + PA(16:0/16:0); catalysed by 1-acylglycerol-3-phosphate O-acyltransferase 1
5. Water + PA(16:0/16:0) => DG(16:0/16:0/0:0) + Phosphate; catalysed by Lipin 2
6. Docosahexaenoyl-CoA + DG(16:0/16:0/0:0) => Coenzyme A + TG(16:0/16:0/22:6(4Z,7Z,10Z,13Z,16Z,19Z))[iso3]; catalysed by Diacylglycerol O-acyltransferase (Dgat1)

## Linked pathways
Glycolysis via Dihydroxyacetone phosphate

## Proteins
Glycerol-3-phosphate dehydrogenase [NAD(+)] (Gpd1l, D3ZAP9); Glycerol-3-phosphate acyltransferase 2, mitochondrial (Gpat2, D3ZI76); 1-acylglycerol-3-phosphate O-acyltransferase 1; Lipin 2; Diacylglycerol O-acyltransferase 1 (Dgat1, Q9ERM3)

## Metabolites
Coenzyme A; DG(16:0/16:0/0:0); Dihydroxyacetone phosphate; Docosahexaenoyl-CoA; Glycerol 3-phosphate; Hydrogen Ion; LPA(16:0/0:0); NAD; NADH; PA(16:0/16:0); Palmityl-CoA; Phosphate; TG(16:0/16:0/22:6(4Z,7Z,10Z,13Z,16Z,19Z))[iso3]; Water

Pathway: De Novo Triacylglycerol Biosynthesis TG(16:0/16:0/22:6(4Z,7Z,10Z,13Z,16Z,19Z)) (SMP0089157, PW090177)